One subsystem of iAB965 (AJBones/PhD-Models), a genome-scale metabolic model of an organism or community that the file does not name: 3 reactions and 6 genes.

1. dTTP:alpha-D-glucose-1-phosphate thymidylyltransferase, EC 2.7.7.24
   dTTP + D-Glucose 1-phosphate + H+ → dTDPglucose + Diphosphate  (cytoplasm)
   Genes: gp_Cbei___TWO____SIX____ZERO____TWO__ or gp_Cbei___FOUR____SEVEN____FIVE____SIX__

2. N/A, EC 5.1.3.13
   dTDP-4-dehydro-6-deoxy-D-glucose → dTDP-4-dehydro-6-deoxy-L-mannose  (cytoplasm)
   Genes: gp_Cbei___TWO____SIX____ZERO____ONE__ or gp_Cbei___FOUR____SEVEN____FIVE____FIVE__

3. dTDP-6-deoxy-L-mannose:NADP+ 4-oxidoreductase, EC 1.1.1.133
   dTDP-4-dehydro-6-deoxy-L-mannose + H+ + NADPH → dTDP-L-rhamnose + NADP+  (cytoplasm)
   Genes: gp_Cbei___TWO____FIVE____SEVEN____NINE__ or gp_Cbei___FOUR____SEVEN____FIVE____TWO__

Subsystem: Polyketide sugar unit biosynthesis /// Streptomycin biosynthesis